One subsystem of Clostridium_sp_M62 (aitorres2/Analysis-of-Metabolic-Interactions-in-a-Synthetic-Consortium-Including-Butyrogenic-Gut-Microbes), a genome-scale metabolic model of an organism or community that the file does not name: 10 reactions and 9 genes.

1. Acetyl-CoA:carbon-dioxide ligase (ADP-forming), EC 6.4.1.2
   ATP + Acetyl-CoA + H2CO3 -> Phosphate + H+ + ADP + Malonyl-CoA  (cytosol)
   Genes: (contig_26_31584_30250 or contig_26_29038_28265 or contig_30_30976_29525) and contig_26_30079_29270
   KEGG R00742; MetaNetX MNXR95219

2. Malonyl-CoA:[acyl-carrier-protein] S-malonyltransferase, EC 2.3.1.39
   Malonyl-CoA + ACP -> CoA + Malonyl-acyl-carrierprotein-  (cytosol)
   Genes: contig_4_61564_60812 or contig_26_35656_34757
   KEGG R01626; MetaNetX MNXR101421

3. Octanoyl-[acyl-carrier protein]:malonyl-[acyl-carrier-protein] C-acyltransferase (decarboxylating), EC 2.3.1.179, 2.3.1.41
   H+ + Octanoyl-ACP + Malonyl-acyl-carrierprotein- -> CO2 + 3-oxodecanoyl-acp + ACP  (cytosol)
   Genes: contig_4_61564_60812 or contig_26_33839_32622 or contig_26_38106_37153
   KEGG R04960; MetaNetX MNXR109251

4. acetyl-CoA:[acyl-carrier-protein] S-acetyltransferase, EC 2.3.1.180
   Acetyl-CoA + ACP <-> CoA + Acetyl-ACP  (cytosol)
   Genes: contig_26_38115_37153 or contig_4_61564_60812
   KEGG R01624; MetaNetX MNXR95376

5. Acyl-[acyl-carrier-protein]:malonyl-[acyl-carrier-protein] C-acyltransferase (decarboxylating), EC 2.3.1.179, 2.3.1.41
   H+ + Malonyl-acyl-carrierprotein- + Acetyl-ACP -> CO2 + Acetoacetyl-ACP + ACP  (cytosol)
   Genes: contig_4_61564_60812 or contig_26_33839_32622 or contig_26_38106_37153
   KEGG R04355; MetaNetX MNXR100912

6. Tetradecanoyl-[acyl-carrier protein]:malonyl-[acyl-carrier-protein] C-acyltransferase (decarboxylating), EC 2.3.1.179, 2.3.1.41
   H+ + Myristoyl-ACP + Malonyl-acyl-carrierprotein- -> CO2 + 3-oxohexadecanoyl-acp + ACP  (cytosol)
   Genes: contig_4_61564_60812 or contig_26_33839_32622 or contig_26_38106_37153
   KEGG R04968; MetaNetX MNXR109257

7. dodecanoyl-[acyl-carrier-protein]:malonyl-[acyl-carrier-protein] C-acyltransferase (decarboxylating), EC 2.3.1.179, 2.3.1.41
   H+ + Dodecanoyl-ACP + Malonyl-acyl-carrierprotein- -> CO2 + 3-oxotetradecanoyl-acp + ACP  (cytosol)
   Genes: contig_4_61564_60812 or contig_26_33839_32622 or contig_26_38106_37153
   KEGG R04726; MetaNetX MNXR109082

8. butyryl-[acyl-carrier protein]:malonyl-[acyl-carrier-protein] C-acyltransferase (decarboxylating), EC 2.3.1.179, 2.3.1.41
   H+ + Butyryl-ACP + Malonyl-acyl-carrierprotein- -> CO2 + 3-Oxohexanoyl-[acp] + ACP  (cytosol)
   Genes: contig_4_61564_60812 or contig_26_33839_32622 or contig_26_38106_37153
   KEGG R04952; MetaNetX MNXR109245

9. Decanoyl-[acyl-carrier protein]:malonyl-[acyl-carrier-protein] C-acyltransferase (decarboxylating), EC 2.3.1.179, 2.3.1.41
   H+ + Decanoyl-ACP + Malonyl-acyl-carrierprotein- -> CO2 + 3-oxododecanoyl-acp + ACP  (cytosol)
   Genes: contig_4_61564_60812 or contig_26_33839_32622 or contig_26_38106_37153
   KEGG R04963; MetaNetX MNXR109254

10. hexanoyl-[acyl-carrier protein]:malonyl-[acyl-carrier-protein] C-acyltransferase (decarboxylating), EC 2.3.1.179, 2.3.1.41
   H+ + Hexanoyl-ACP + Malonyl-acyl-carrierprotein- -> CO2 + 3-oxooctanoyl-acp + ACP  (cytosol)
   Genes: contig_4_61564_60812 or contig_26_33839_32622 or contig_26_38106_37153
   KEGG R04957; MetaNetX MNXR109248

Genes: contig_26_31584_30250, contig_26_29038_28265, contig_30_30976_29525, contig_26_30079_29270, contig_4_61564_60812, contig_26_33839_32622, contig_26_38106_37153, contig_26_38115_37153, contig_26_35656_34757

Subsystem: PWY66-429